Glutathione metabolism in Lacticaseibacillus casei
Subsystem of Lactobacillus casei strain BM-LC14617 (Tjmoutinho/Lactobacillus), a genome-scale metabolic model of Lacticaseibacillus casei. It holds 5 reactions and 6 genes.
The model file names no subsystems; reactions are grouped by the subsystem or pathway that their identifiers have in BiGG, VMH, KEGG or MetaCyc, so a group may be only a fragment of its pathway.

- H2O + Cys-Gly ⇌ Glycine + L-Cysteine in the cytosol. L-cysteinylglycine dipeptidase (EC 3.4.11.1, 3.4.11.2, 3.4.11.23), encoded by 1582__SBML_DOT1SBML_DOT__peg_._2836 or (1582__SBML_DOT1SBML_DOT__peg_._1721 or 1582__SBML_DOT1SBML_DOT__peg_._2604).
- ATP + L-Glutamate + L-Cysteine → ADP + Phosphate + H+ + gamma-Glutamylcysteine in the cytosol. L-Glutamate:L-cysteine gamma-ligase (ADP-forming) (EC 6.3.2.2), encoded by 1582__SBML_DOT1SBML_DOT__peg_._2309.
- L-Glutamate + Cys-Gly → H2O + GSH in the cytosol. glutathione gamma-glutamylaminopeptidase (EC 2.3.2.2, 3.4.19.13), no gene assigned.
- H2O2 + 2 GSH → 2 H2O + Oxidized glutathione in the cytosol. Glutathione:hydrogen-peroxide oxidoreductase (EC 1.11.1.9), encoded by 1582__SBML_DOT1SBML_DOT__peg_._2559 or 1582__SBML_DOT1SBML_DOT__peg_._2559.
- 2 GSH + H2S2O3 ⇌ H+ + Sulfite + Oxidized glutathione + H2S in the cytosol. Thiosulfate:thiol sulfurtransferase (EC 2.8.1.3), encoded by 1582__SBML_DOT1SBML_DOT__peg_._1055.